One subsystem of PlantCoreMetabolism v1.3.0 (cropsinsilico/tissue-specific-FBA-models), a genome-scale metabolic model of an organism or community that the file does not name: 6 reactions and 4 genes.

1. THREDEHYD-RXN:Threonine dehydratase, EC 4.3.1.19
   L-Threonine => NH3 + 2-OXOBUTANOATE  (plastid)
   Genes: Glyma.10G064000 or Glyma.13G148600

2. ACETOOHBUTSYN-RXN:Acetolactate synthase, EC 2.2.1.6
   H+ + Pyruvate + 2-OXOBUTANOATE => 2-ACETO-2-HYDROXY-BUTYRATE + CARBON-DIOXIDE  (plastid)

3. ACETOOHBUTREDUCTOISOM-RXN:Ketol-acid reductoisomerase, EC 1.1.1.86
   2-ACETO-2-HYDROXY-BUTYRATE + H+ + NADPH => NADP + 1-KETO-2-METHYLVALERATE  (plastid)

4. DIHYDROXYMETVALDEHYDRAT-RXN:Dihydroxy-acid dehydratase, EC 4.2.1.9
   1-KETO-2-METHYLVALERATE => 2-KETO-3-METHYL-VALERATE + H2O  (plastid)

5. BRANCHED-CHAINAMINOTRANSFERILEU-RXN:Branched-chain amino acid aminotransferase, EC 2.6.1.42
   L-Isoleucine + 2-KETOGLUTARATE <=> L-Glutamate + 2-KETO-3-METHYL-VALERATE  (plastid)
   Genes: Glyma.10G156700 or Glyma.03G240100

6. BRANCHED-CHAINAMINOTRANSFERILEU-RXN:Branched-chain amino acid aminotransferase, EC 2.6.1.42
   L-Isoleucine + 2-KETOGLUTARATE <=> L-Glutamate + 2-KETO-3-METHYL-VALERATE  (mitochondrion)
   Genes: Glyma.10G156700 or Glyma.03G240100

Genes: Glyma.10G064000, Glyma.13G148600, Glyma.10G156700, Glyma.03G240100

Subsystem: isoleucinebiosynthesisI(fromthreonine)